One subsystem of filtered-Reactions.tbl (DriesClose/Validation-PaRMMoSaHN), a genome-scale metabolic model of an organism or community that the file does not name: 5 reactions and 2 genes.

1. L-serine ammonia-lyase, EC 4.3.1.17, 4.2.1.13
   L-Serine -> Pyruvate + NH3  (cytosol)
   Genes: KMAKEL_00405
   KEGG R00220, R00223; MetaNetX MNXR104339

2. L-Serine hydro-lyase (deaminating), EC 4.3.1.17, 4.2.1.13
   L-Serine <-> H2O + Dehydroalanine  (cytosol)
   Genes: KMAKEL_00405
   KEGG R00590; MetaNetX MNXR104344

3. 2-Aminoacrylate aminohydrolase, EC 4.3.1.17, 4.2.1.13
   H2O + Dehydroalanine -> Pyruvate + NH3  (cytosol)
   Genes: KMAKEL_00405
   KEGG R08698; MetaNetX MNXR94778

4. 5,10-Methylenetetrahydrofolate:glycine hydroxymethyltransferase, EC 2.1.2.1
   H2O + Glycine + 5-10-Methylenetetrahydrofolate <-> L-Serine + Tetrahydrofolate  (cytosol)
   Genes: KMAKEL_02910
   KEGG R00945; MetaNetX MNXR100142

5. 5,10-methylenetetrahydromethanopterin:glycine hydroxymethyltransferase, EC 2.1.2.1
   L-Serine + H4MPT -> H2O + Glycine + 5,10-Methylenetetrahydromethanopterin  (cytosol)
   Genes: KMAKEL_02910

Genes: KMAKEL_00405, KMAKEL_02910

Subsystem: glycine betaine degradation III